PlantCoreMetabolism v1.3.0 (cropsinsilico/ODE_FBA_Photosynthesis2021): chlorophyllcycle
Organism: an organism or community that the file does not name
7 reactions and 11 genes.

reaction | equation | compartment | EC | gene rule | PMID
RXN-7676:Chlorophyllide-a oxygenase | H+ + OXYGEN-MOLECULE + CHLOROPHYLLIDE-A + NADPH → NADP + CPD-7015 + H2O | plastid | 1.13.12.14 | Glyma.04G249400 or Glyma.14G150600 or Glyma.15G215900 or Glyma.13G078400 or Glyma.06G113500 | -
RXN-7677:Chlorophyllide-a oxygenase | H+ + OXYGEN-MOLECULE + NADPH + CPD-7015 → NADP + CPD-7014 + 2 H2O | plastid | 1.13.12.14 | Glyma.15G215900 or Glyma.04G249400 or Glyma.14G150600 or Glyma.06G113500 or Glyma.13G078400 | -
RXN-7674:NIL | 0.8 PHYTYL-PYROPHOSPHATE + CPD-7014 + 0.2 aPHYTYL-PYROPHOSPHATE_p → 0.65 H+ + 0.55 PPi + CHLOROPHYLL-B + 0.45 bPPI | plastid | 2.5.1.- | - | -
RXN-7678:NIL | CHLOROPHYLL-B + NADH + H+ → NAD + CPD-7016 | plastid | 1.1.1.294 | Glyma.07G085700 or Glyma.15G215900 or Glyma.09G191200 | -
RXN-7679:NIL | 2 H+ + 2 Reduced_ferredoxins + CPD-7016 → H2O + 2 Oxidized_ferredoxins + CHLOROPHYLL-A | plastid | 1.17.7.- | Glyma.20G079900 or Glyma.10G128400 | -
RXN1F-66:NIL | CHLOROPHYLLIDE-A + 0.8 PHYTYL-PYROPHOSPHATE + 0.2 aPHYTYL-PYROPHOSPHATE_p ⇌ 0.45 bPPI + 0.55 PPi + 0.65 H+ + CHLOROPHYLL-A | plastid | 2.5.1.62 | Glyma.07G152300 or Glyma.18G203400 | -
RXN-7678:NIL | NADPH + CHLOROPHYLL-B + H+ → CPD-7016 + NADP | plastid | 1.1.1.294 | Glyma.07G085700 or Glyma.15G215900 or Glyma.09G191200 | -

Genes: Glyma.15G215900, Glyma.04G249400, Glyma.14G150600, Glyma.06G113500, Glyma.13G078400, Glyma.20G079900, Glyma.10G128400, Glyma.07G085700, Glyma.09G191200, Glyma.07G152300, Glyma.18G203400